One subsystem of Core_model_1_0_0_alpha (Toepfer-Lab/C3-C4_spectrum), a genome-scale metabolic model of an organism or community that the file does not name: 8 reactions.

1. NADH-DEHYDROG-A-RXN:NADH dehydrogenase (ubiquinone), EC 1.6.5.3
   5 H+ [mitochondrion] + UBIQUINONE [mitochondrion innermembrane interacting with inter membrane space] + NADH [mitochondrion] → 4 H+ [cytoplasm] + UBIQUINOL [mitochondrion innermembrane interacting with inter membrane space] + NAD [mitochondrion]

2. NADH-DEHYDROG-A-RXN:NADH dehydrogenase (ubiquinone), EC 1.6.5.3
   5 H+ [mitochondrion] + UBIQUINONE [mitochondrion innermembrane interacting with cristal space] + NADH [mitochondrion] → 4 H+ [mitochondrial intermembrane space] + UBIQUINOL [mitochondrion innermembrane interacting with cristal space] + NAD [mitochondrion]

3. SUCCINATE-DEHYDROGENASE-UBIQUINONE-RXN:Succinate dehydrogenase (ubiquinone), EC 1.3.5.1
   Succinate [mitochondrion] + UBIQUINONE [mitochondrion innermembrane interacting with inter membrane space] → Fumarate [mitochondrion] + UBIQUINOL [mitochondrion innermembrane interacting with inter membrane space]

4. SUCCINATE-DEHYDROGENASE-UBIQUINONE-RXN:Succinate dehydrogenase (ubiquinone), EC 1.3.5.1
   UBIQUINONE [mitochondrion innermembrane interacting with cristal space] + Succinate [mitochondrion] → Fumarate [mitochondrion] + UBIQUINOL [mitochondrion innermembrane interacting with cristal space]

5. 1.10.2.2-RXN:Ubiquinol--cytochrome c reductase
   2 H+ [mitochondrion] + UBIQUINOL [mitochondrion innermembrane interacting with inter membrane space] + 2 Cytochromes C Oxidized [mitochondrion innermembrane interacting with inter membrane space] → 4 H+ [cytoplasm] + 2 Cytochromes C Reduced [mitochondrion innermembrane interacting with inter membrane space] + UBIQUINONE [mitochondrion innermembrane interacting with inter membrane space]

6. CYTOCHROME-C-OXIDASE-RXN:Cytochrome-c oxidase, EC 1.9.3.1
   8 H+ [mitochondrion] + 4 Cytochromes C Reduced [mitochondrion innermembrane interacting with inter membrane space] + OXYGEN-MOLECULE [mitochondrion] → 2 H2O [mitochondrion] + 4 H+ [cytoplasm] + 4 Cytochromes C Oxidized [mitochondrion innermembrane interacting with inter membrane space]

7. 1.10.2.2-RXN:Ubiquinol--cytochrome c reductase
   2 H+ [mitochondrion] + 2 Cytochromes C Oxidized [mitochondrion innermembrane interacting with cristal space] + UBIQUINOL [mitochondrion innermembrane interacting with cristal space] → UBIQUINONE [mitochondrion innermembrane interacting with cristal space] + 4 H+ [mitochondrial intermembrane space] + 2 Cytochromes C Reduced [mitochondrion innermembrane interacting with cristal space]

8. CYTOCHROME-C-OXIDASE-RXN:Cytochrome-c oxidase, EC 1.9.3.1
   8 H+ [mitochondrion] + OXYGEN-MOLECULE [mitochondrion] + 4 Cytochromes C Reduced [mitochondrion innermembrane interacting with cristal space] → 4 Cytochromes C Oxidized [mitochondrion innermembrane interacting with cristal space] + 4 H+ [mitochondrial intermembrane space] + 2 H2O [mitochondrion]

Subsystem: aerobic respiration I (cytochrome c)